AspWSBS2006 (maureencarey/paradigm): Cell Envelope Biosynthesis
Organism: an organism or community that the file does not name
30 reactions and 14 genes.
The model file names no subsystems; reactions are grouped by the subsystem or pathway that their identifiers have in BiGG, VMH, KEGG or MetaCyc, so a group may be only a fragment of its pathway.

reaction | equation | compartment | EC | gene rule | PMID
Acyl-[acyl-carrier-protein] synthetase  (n-C18:1) | Acyl carrier protein + ATP + Octadecenoate (n-C18:1) -> AMP + Cis-octadec-11-enoyl-[acyl-carrier protein] (n-C18:1) + Diphosphate | cytoplasm | - | A8A55_0094-t41_1-p1 | -
Acyl-[acyl-carrier-protein] synthetase  (n-C18:0) | Acyl carrier protein + ATP + Octadecanoate (n-C18:0) -> AMP + Octadecanoyl-ACP (n-C18:0ACP) + Diphosphate | cytoplasm | 6.2.1.20 | A8A55_0094-t41_1-p1 | -
Acyl-[acyl-carrier-protein] synthetase  (n-C8:0) | Acyl carrier protein + ATP + Octanoate (n-C8:0) -> AMP + Octanoyl-ACP (n-C8:0ACP) + Diphosphate | cytoplasm | 6.2.1. | A8A55_0094-t41_1-p1 | -
Glucosamine-1-phosphate N-acetyltransferase | Acetyl-CoA + D-Glucosamine 1-phosphate -> N-Acetyl-D-glucosamine 1-phosphate + CoA + H+ | cytoplasm | 2.3.1.157, 2.3.1.4 | A8A55_1087-t41_1-p1 | -
UDP-N-acetylglucosamine diphosphorylase | N-Acetyl-D-glucosamine 1-phosphate + H+ + UTP -> Diphosphate + UDP-N-acetyl-D-glucosamine | cytoplasm | 2.7.7.23 | A8A55_1087-t41_1-p1 or A8A55_2258-t41_1-p1 | -
Mannose-1-phosphate guanylyltransferase (GDP) | GDP + H+ + D-Mannose 1-phosphate -> GDP-D-mannose + Phosphate | cytoplasm | 2.7.7.22 | A8A55_1087-t41_1-p1 | -
GDP-D-mannose dehydratase | GDP-D-mannose -> GDP-4-dehydro-6-deoxy-D-mannose + H2O | cytoplasm | 4.2.1.47 | A8A55_1633-t41_1-p1 | -
GDP-4-dehydro-6-deoxy-D-mannose epimerase | GDP-4-dehydro-6-deoxy-D-mannose -> GDP-4-oxo-L-fucose | cytoplasm | 5 | A8A55_0269-t41_1-p1 or A8A55_1822-t41_1-p1 | -
GDP-4-oxo-L-fucose reductase | GDP-4-oxo-L-fucose + H+ + NADPH -> GDP-L-fucose + NADP+ | cytoplasm | 1.1.1.271 | A8A55_0269-t41_1-p1 or A8A55_1822-t41_1-p1 | -
Acyl-[acyl-carrier-protein] synthetase (n-C14:0) | Acyl carrier protein + ATP + Tetradecanoate (n-C14:0) -> AMP + Myristoyl-ACP (n-C14:0ACP) + Diphosphate | cytoplasm | 6.2.1.20 | A8A55_0094-t41_1-p1 | -
Acyl-[acyl-carrier-protein] synthetase  (n-C16:0) | Acyl carrier protein + ATP + Hexadecanoate (n-C16:0) -> AMP + Palmitoyl-ACP (n-C16:0ACP) + Diphosphate | cytoplasm | 6.2.1.20 | A8A55_0094-t41_1-p1 | -
Acyl-[acyl-carrier-protein] synthetase  (n-C16:1) | Acyl carrier protein + ATP + Hexadecenoate (n-C16:1) -> AMP + Cis-hexadec-9-enoyl-[acyl-carrier protein] (n-C16:1) + Diphosphate | cytoplasm | - | A8A55_0094-t41_1-p1 | -
Acyl-[acyl-carrier-protein] synthetase  (n-C12:0) | Acyl carrier protein + ATP + Dodecanoate (n-C12:0) -> AMP + Dodecanoyl-ACP (n-C12:0ACP) + Diphosphate | cytoplasm | 6.2.1. | A8A55_0094-t41_1-p1 | -
UTP-glucose-1-phosphate uridylyltransferase (irreversible) | D-Glucose 1-phosphate + H+ + UTP -> Diphosphate + UDPglucose | cytoplasm | 2.7.7.9, 2.7.7.64 | A8A55_1087-t41_1-p1 or A8A55_0144-t41_1-p1 | -
UDPglucose 6-dehydrogenase | H2O + 2 NAD+ + UDPglucose -> 3 H+ + 2 NADH + UDP-D-glucuronate | cytoplasm | 1.1.1.22 | A8A55_2517-t41_1-p1 or A8A55_0643-t41_1-p1 | -
Phosphoglucosamine mutase | D-Glucosamine 1-phosphate -> D-Glucosamine 6-phosphate | cytoplasm | 5.4.2.10 | A8A55_2623 or A8A55_0762-t41_1-p1 or A8A55_2758 | -
Acyl-[acyl-carrier-protein] synthetase  (n-C14:1) | Acyl carrier protein + ATP + Tetradecenoate (n-C14:1) -> AMP + Diphosphate + Cis-tetradec-7-enoyl-[acyl-carrier protein] (n-C14:1) | cytoplasm | 6.2.1.20 | A8A55_0094-t41_1-p1 | -
Acyl-[acyl-carrier-protein] synthetase  (n-C10:0) | Acyl carrier protein + ATP + Decanoate (n-C10:0) -> AMP + Decanoyl-ACP (n-C10:0ACP) + Diphosphate | cytoplasm | 6.2.1.20 | A8A55_0094-t41_1-p1 | -
Glutamine-fructose-6-phosphate transaminase | D-Fructose 6-phosphate + L-Glutamine -> D-Glucosamine 6-phosphate + L-Glutamate | cytoplasm | 2.6.1.16 | A8A55_1143-t41_1-p1 | -
Myo-inositol 1-phosphatase | H2O + 1D-myo-Inositol 1-phosphate -> Myo-Inositol + Phosphate | cytoplasm | 3.1.3.25 | A8A55_0061-t41_1-p1 | -
Fatty-acid-CoA ligase (tetradecanoate transport via vectoral Co-A coupling) | ATP [cytoplasm] + CoA [cytoplasm] + H+ [extracellular] + Tetradecanoate (n-C14:0) [extracellular] -> AMP [cytoplasm] + H+ [cytoplasm] + Diphosphate [cytoplasm] + Tetradecanoyl-CoA (n-C14:0CoA) [cytoplasm] | several | - | A8A55_0094-t41_1-p1 | -
Fatty-acid-CoA ligase (tetradecenoate transport via vectoral Co-A coupling) | ATP [cytoplasm] + CoA [cytoplasm] + H+ [extracellular] + Tetradecenoate (n-C14:1) [extracellular] -> AMP [cytoplasm] + H+ [cytoplasm] + Diphosphate [cytoplasm] + Tetradecenoyl-CoA (n-C14:1CoA) [cytoplasm] | several | - | A8A55_0094-t41_1-p1 | -
Fatty-acid-CoA ligase (hexadecanoate transport via vectoral Co-A coupling) | ATP [cytoplasm] + CoA [cytoplasm] + H+ [extracellular] + Hexadecanoate (n-C16:0) [extracellular] -> AMP [cytoplasm] + H+ [cytoplasm] + Palmitoyl-CoA (n-C16:0CoA) [cytoplasm] + Diphosphate [cytoplasm] | several | - | A8A55_0094-t41_1-p1 | -
Fatty-acid-CoA ligase (octadecenoate transport via vectoral Co-A coupling) | ATP [cytoplasm] + CoA [cytoplasm] + H+ [extracellular] + Octadecenoate (n-C18:1) [extracellular] -> AMP [cytoplasm] + H+ [cytoplasm] + Octadecenoyl-CoA (n-C18:1CoA) [cytoplasm] + Diphosphate [cytoplasm] | several | - | A8A55_0094-t41_1-p1 | -
Fatty-acid-CoA ligase (hexanoate transport via vectoral Co-A coupling) | ATP [cytoplasm] + CoA [cytoplasm] + H+ [extracellular] + Hexanoate (n-C6:0) [extracellular] -> AMP [cytoplasm] + H+ [cytoplasm] + Hexanoyl-CoA (n-C6:0CoA) [cytoplasm] + Diphosphate [cytoplasm] | several | - | A8A55_0094-t41_1-p1 | -
Fatty-acid-CoA ligase (decanoate transport via vectoral Co-A coupling) | ATP [cytoplasm] + CoA [cytoplasm] + Decanoate (n-C10:0) [extracellular] + H+ [extracellular] -> AMP [cytoplasm] + Decanoyl-CoA (n-C10:0CoA) [cytoplasm] + H+ [cytoplasm] + Diphosphate [cytoplasm] | several | - | A8A55_0094-t41_1-p1 | -
Fatty-acid-CoA ligase (hexadecenoate transport via vectoral Co-A coupling) | ATP [cytoplasm] + CoA [cytoplasm] + H+ [extracellular] + Hexadecenoate (n-C16:1) [extracellular] -> AMP [cytoplasm] + H+ [cytoplasm] + Hexadecenoyl-CoA (n-C16:1CoA) [cytoplasm] + Diphosphate [cytoplasm] | several | - | A8A55_0094-t41_1-p1 | -
Fatty-acid-CoA ligase (octadecanoate transport via vectoral Co-A coupling) | ATP [cytoplasm] + CoA [cytoplasm] + H+ [extracellular] + Octadecanoate (n-C18:0) [extracellular] -> AMP [cytoplasm] + H+ [cytoplasm] + Diphosphate [cytoplasm] + Stearoyl-CoA (n-C18:0CoA) [cytoplasm] | several | - | A8A55_0094-t41_1-p1 | -
Fatty-acid-CoA ligase (dodecanoate transport via vectoral Co-A coupling) | ATP [cytoplasm] + CoA [cytoplasm] + Dodecanoate (n-C12:0) [extracellular] + H+ [extracellular] -> AMP [cytoplasm] + Dodecanoyl-CoA (n-C12:0CoA) [cytoplasm] + H+ [cytoplasm] + Diphosphate [cytoplasm] | several | - | A8A55_0094-t41_1-p1 | -
Fatty-acid-CoA ligase (octanoate transport via vectoral Co-A coupling) | ATP [cytoplasm] + CoA [cytoplasm] + H+ [extracellular] + Octanoate (n-C8:0) [extracellular] -> AMP [cytoplasm] + H+ [cytoplasm] + Octanoyl-CoA (n-C8:0CoA) [cytoplasm] + Diphosphate [cytoplasm] | several | - | A8A55_0094-t41_1-p1 | -